SRR9222409.asm1 (Gibbons-Lab/2021_microbiome_course_data): Folate biosynthesis
Organism: an organism or community that the file does not name
6 reactions and 2 genes.
The model file names no subsystems; reactions are grouped by the subsystem or pathway that their identifiers have in BiGG, VMH, KEGG or MetaCyc, so a group may be only a fragment of its pathway.

1. DACL
   4-aminobenzoate-glutamate + H2O + H+ <=> 4-Aminobenzoate + D-Glutamate  (cytosol)

2. Dihydropteroate synthase
   2 Amino 4 hydroxy 6 hydroxymethyl 7 8 dihydropteridine + 4-Aminobenzoate => Dihydropteroate + H2O  (cytosol)
   Genes: k141_102_140
   MetaNetX MNXR142732

3. Dihydrofolate:NAD+ oxidoreductase, EC 1.5.1.3
   Folate + H+ + NADH => 7,8-Dihydrofolate + NAD+  (cytosol)
   Genes: k141_93_105
   KEGG R02235; MetaNetX MNXR97399

4. Dihydroneopterin aldolase
   Dihydroneopterin => 2 Amino 4 hydroxy 6 hydroxymethyl 7 8 dihydropteridine + Glycolaldehyde  (cytosol)
   MetaNetX MNXR138235

5. 5,6,7,8-Tetrahydrofolate:NAD+ oxidoreductase, EC 1.5.1.3
   Folate + 2 H+ + 2 NADH => 2 NAD+ + 5,6,7,8-Tetrahydrofolate  (cytosol)
   Genes: k141_93_105
   KEGG R00937; MetaNetX MNXR104809

6. 5,6,7,8-Tetrahydrofolate:NADP+ oxidoreductase, EC 1.5.1.3
   Folate + 2 H+ + 2 NADPH => 2 NADP+ + 5,6,7,8-Tetrahydrofolate  (cytosol)
   Genes: k141_93_105
   KEGG R00940; MetaNetX MNXR104810